# De Novo Triacylglycerol Biosynthesis TG(14:1(9Z)/22:5(4Z,7Z,10Z,13Z,16Z)/18:1(9Z)) (PW172295)

Organism: Rattus norvegicus
Category: Metabolic
Propagated by homology from PW021918

## Summary
A triglyceride (TG, triacylglycerol, TAG, or triacylglyceride) is an ester derived from glycerol and three fatty acids. Triglycerides are the main constituents of body fat in humans and other animals, as well as vegetable fat. They are also present in the blood to enable the bidirectional transference of adipose fat and blood glucose from the liver, and are a major component of human skin oils. (Wikipedia) De novo biosynthesis of triglycerides is also known as the phosphatidic acid pathway, and it is mainly associated with the liver and adipose tissue. All membrane-localized enzymes are coloured dark green in the image. First, dihydroxyacetone phosphate (or glycerone phosphate) from glycolysis is used by the cytosolic enzyme glycerol-3-phosphate dehydrogenase [NAD(+)] to synthesize sn-glycerol 3-phosphate. Second, the mitochondrial outer membrane enzyme glycerol-3-phosphate acyltransferase esterifies an acyl-group to the sn-1 position of sn-glycerol 3-phosphate to form 1-acyl-sn-glycerol 3-phosphate (lysophosphatidic acid or LPA). The next three steps are localized to the endoplasmic reticulum membrane. The enzyme 1-acyl-sn-glycerol-3-phosphate acyltransferase converts LPA into phosphatidic acid (1,2-diacyl-sn-glycerol 3-phosphate) by esterifying an acyl-group to the sn-2 position of the glycerol backbone. Next, magnesium-dependent phosphatidate phosphatase catalyzes the conversion of phosphatidic acid into diacylglycerol. Last, the enzyme diacylglycerol O-acyltransferase synthesizes triacylglycerol from diacylglycerol and a fatty acyl-CoA.

## Proteins
Glycerol-3-phosphate dehydrogenase [NAD(+)], cytoplasmic (Gpd1, Q5I0F4)

## Metabolites
Coenzyme A; DG(14:1(9Z)/22:5(4Z,7Z,10Z,13Z,16Z)/0:0); Dihydroxyacetone phosphate; Glycerol 3-phosphate; Hydrogen Ion; LysoPA(14:1(9Z)/0:0); Myristoleoyl-CoA; NAD; NADH; Oleoyl-CoA; Osbondoyl-CoA; PA(14:1(9Z)/22:5(4Z,7Z,10Z,13Z,16Z)); Phosphate; TG(14:1(9Z)/22:5(4Z,7Z,10Z,13Z,16Z)/18:1(9Z)); Water

## Reactions among these elements
1. Dihydroxyacetone phosphate + NADH => Glycerol 3-phosphate + NAD; enzyme: Glycerol-3-phosphate dehydrogenase [NAD(+)], cytoplasmic
2. Myristoleoyl-CoA + Glycerol 3-phosphate => Coenzyme A + LysoPA(14:1(9Z)/0:0); enzyme: Glycerol-3-phosphate acyltransferase (Gpat2)
3. LysoPA(14:1(9Z)/0:0) + Osbondoyl-CoA => Coenzyme A + PA(14:1(9Z)/22:5(4Z,7Z,10Z,13Z,16Z)); enzyme: 1-Acyl-sn-glycerol-3-phosphate acyltransferase
4. PA(14:1(9Z)/22:5(4Z,7Z,10Z,13Z,16Z)) + Water => DG(14:1(9Z)/22:5(4Z,7Z,10Z,13Z,16Z)/0:0) + Phosphate; enzyme: Phosphatidate phosphatase
5. DG(14:1(9Z)/22:5(4Z,7Z,10Z,13Z,16Z)/0:0) + Oleoyl-CoA => TG(14:1(9Z)/22:5(4Z,7Z,10Z,13Z,16Z)/18:1(9Z)) + Coenzyme A; enzyme: Diacylglycerol O-acyltransferase